# Cardiolipin Biosynthesis CL(12:0/i-16:0/19:0/i-19:0) (SMP0268604)

Organism: Mus musculus
Category: Metabolite Pathway / Metabolic

## Description
Cardiolipin (CL) is an important component of the inner mitochondrial membrane where it constitutes about 20% of the total lipid composition. It is essential for the optimal function of numerous enzymes that are involved in mitochondrial energy metabolism (Wikipedia). Cardiolipin biosynthesis occurs mainly in the mitochondria, but there also exists an alternative synthesis route for CDP-diacylglycerol that takes place in the endoplasmic reticulum. This second route may supplement this pathway. All membrane-localized enzymes are coloured dark green in the image. First, dihydroxyacetone phosphate (or glycerone phosphate) from glycolysis is used by the cytosolic enzyme glycerol-3-phosphate dehydrogenase [NAD(+)] to synthesize sn-glycerol 3-phosphate. Second, the mitochondrial outer membrane enzyme glycerol-3-phosphate acyltransferase esterifies an acyl-group to the sn-1 position of sn-glycerol 3-phosphate to form 1-acyl-sn-glycerol 3-phosphate (lysophosphatidic acid or LPA). Third, the enzyme 1-acyl-sn-glycerol-3-phosphate acyltransferase converts LPA into phosphatidic acid (PA or 1,2-diacyl-sn-glycerol 3-phosphate) by esterifying an acyl-group to the sn-2 position of the glycerol backbone. PA is then transferred to the inner mitochondrial membrane to continue cardiolipin synthesis. Fourth, magnesium-dependent phosphatidate cytidylyltransferase catalyzes the conversion of PA into CDP-diacylglycerol. Fifth, CDP-diacylglycerol--glycerol-3-phosphate 3-phosphatidyltransferase synthesizes phosphatidylglycerophosphate (PGP). Sixth, phosphatidylglycerophosphatase and protein-tyrosine phosphatase dephosphorylates PGP to form phosphatidylglycerol (PG). Last, cardiolipin synthase catalyzes the synthesis of cardiolipin by transferring a phosphatidyl group from a second CDP-diacylglycerol to PG. It requires a divalent metal cation cofactor.

## References
PMID 3027100, PMID 3755721, PMID 3015943, PMID 1721057, PMID 16682971, PMID 16141072